A KEGG organism pathway
Organism: Variovorax sp. YR566 (Prokaryotes > Bacteria > Betaproteobacteria > Variovorax)
Derived from the reference map by orthology, which does not show that the pathway is active here.
Only part of this genome's gene assignments is listed here.

Reactions
* L-Glutamine => Ammonia + L-Glutamate. L-Glutamine + H2O <=> L-Glutamate + Ammonia (R00256, EC 6.3.5.5). Catalysed by carbamoyl-phosphate synthase large subunit: carB (ACTG4X_19435).
* L-Glutamine => Carbamoyl phosphate. 2 ATP + L-Glutamine + HCO3- + H2O <=> 2 ADP + Orthophosphate + L-Glutamate + Carbamoyl phosphate (R00575, EC 6.3.5.5). Catalysed by carbamoyl-phosphate synthase large subunit: carB.
* (S)-1-Pyrroline-5-carboxylate <=> L-Glutamate. (S)-1-Pyrroline-5-carboxylate + NAD+ + 2 H2O <=> L-Glutamate + NADH + H+ (R00707, EC 1.2.1.88). Catalysed by RHH-type transcriptional regulator, proline utilization regulon repressor / proline dehydrogenase / delta 1-pyrroline-5-carboxylate dehydrogenase: putA (ACTG4X_07175).
* (S)-1-Pyrroline-5-carboxylate <=> L-Glutamate. (S)-1-Pyrroline-5-carboxylate + NADP+ + 2 H2O <=> L-Glutamate + NADPH + H+ (R00708, EC 1.2.1.88). Catalysed by RHH-type transcriptional regulator, proline utilization regulon repressor / proline dehydrogenase / delta 1-pyrroline-5-carboxylate dehydrogenase: putA.
* L-Aspartate <=> D-Aspartate (R00491, EC 5.1.1.13). Catalysed by aspartate racemase: ACTG4X_11245.
* L-Aspartate => N-(L-Arginino)succinate. ATP + L-Citrulline + L-Aspartate <=> AMP + Diphosphate + N-(L-Arginino)succinate (R01954, EC 6.3.4.5). Catalysed by argininosuccinate synthase: argG (ACTG4X_24175).

The pathway described above: Alanine, aspartate and glutamate metabolism - Variovorax sp. YR566
KEGG pathway vay00250
Class: Metabolism > Amino acid metabolism
